A KEGG organism pathway
Organism: Cutibacterium acnes 266 (Prokaryotes > Bacteria > Actinomycetota > Cutibacterium)
Projected from a reference pathway through KEGG orthologs, so not all of it need apply to this organism.

## Interactions and regulation (reference wiring, genes placed by orthology)
Key: -> activation, -| inhibition, => induced expression, =| repressed expression, --- binding, -+- dissociation, ..> indirect effect, -/- lost interaction, ... state change.
PAZ_c05260 [moaD] --- moeB
PAZ_c05260 [moaD] -> moaE
csd1 -> moeB

## Genes
csd1 (PAZ_c11650): cysteine desulfurase [K04487; EC 2.8.1.7]
mnmA (PAZ_c11660): tRNA-specific 2-thiouridylase MnmA [K00566; EC 2.8.1.13]
moaE (PAZ_c05250): molybdopterin synthase catalytic subunit [K03635; EC 2.8.1.12]
moaA (PAZ_c05270): molybdenum cofactor biosynthesis protein A [K03639; EC 4.1.99.22]
PAZ_c05260: putative molybdopterin converting factor [K03636]
moeB (PAZ_c05440): molybdopterin biosynthesis protein MoeB [K21029; EC 2.7.7.80]
moaC (PAZ_c05230): molybdenum cofactor biosynthesis protein C [K03637; EC 4.6.1.17]
thiS (PAZ_c05460): thiamine biosynthesis protein ThiS [K03154]

This pathway is Sulfur relay system - Cutibacterium acnes 266.
KEGG pathway paw04122
Class: Genetic Information Processing > Folding, sorting and degradation
